One subsystem of SRR9219863.asm1 (Gibbons-Lab/2021_microbiome_course_data), a genome-scale metabolic model of an organism or community that the file does not name: 3 reactions and 3 genes.
The model file names no subsystems; reactions are grouped by the subsystem or pathway that their identifiers have in BiGG, VMH, KEGG or MetaCyc, so a group may be only a fragment of its pathway.

- Adenosyl cobinamide + GTP <-> Adenosyl cobinamide phosphate + GDP + H+ in the cytosol. GDOCBIK, encoded by k141_127_9.
- S-Adenosyl-L-methionine + 7 H+ + Uroporphyrinogen III -> S-Adenosyl-L-homocysteine + Precorrin-1 in the cytosol. SAMU3, encoded by k141_1085_2 or k141_1351_2.
- S-Adenosyl-L-methionine + Precorrin-1 -> S-Adenosyl-L-homocysteine + Dihydrosirohydrochlorin + 8 H+ in the cytosol. ALMPC, encoded by k141_1351_2.

Subsystem: Vitamin B12 and protoheme metabolism